729.347 (emmamglass/PATHGENN): D-Glutamine and D-glutamate metabolism
Organism: Parahaemophilus parainfluenzae
3 reactions and 4 genes.
The model file names no subsystems; reactions are grouped by the subsystem or pathway that their identifiers have in BiGG, VMH, KEGG or MetaCyc, so a group may be only a fragment of its pathway.
Identifiers like cthd:CDO33_00245 are KEGG genes, often of other species, which seem to stand in for this genome's matching genes.

- UDP-MurNAc + ATP + L-Alanine -> UDP-N-acetylmuramoyl-L-alanine + ADP + Phosphate + H+ in the cytosol. UDP-N-acetylmuramate:L-alanine ligase (ADP-forming) (EC 6.3.2.8), encoded by cthd:CDO33_00245 or hpr:PARA_12530.
- D-Glutamate + UDP-N-acetylmuramoyl-L-alanine + ATP -> UDP-N-acetylmuramoyl-L-alanyl-D-glutamate + ADP + Phosphate + H+ in the cytosol. UDP-N-acetylmuramoyl-L-alanine:D-glutamate ligase(ADP-forming) (EC 6.3.2.9), encoded by hpr:PARA_12500.
- L-Glutamate <-> D-Glutamate in the cytosol. Glutamate Racemase (EC 5.1.1.3), encoded by hpr:PARA_19970.